Limonene and pinene degradation in Listeria monocytogenes serotype 1/2a str. 10-1321
Subsystem of 1196191.3 (emmamglass/PATHGENN), a genome-scale metabolic model of Listeria monocytogenes serotype 1/2a str. 10-1321. It holds 6 reactions and 5 genes.
The model file names no subsystems; reactions are grouped by the subsystem or pathway that their identifiers have in BiGG, VMH, KEGG or MetaCyc, so a group may be only a fragment of its pathway.
Gene identifiers with a prefix, such as lmoi:VV02_16325, appear to be sequence matches in KEGG and can belong to other species.

1. 4-isopropenyl-7-methyloxepan-2-one lactonohydrolase, EC 3.1.1.83
   (4S,7R)-4-Isopropenyl-7-methyl-2-oxo-oxepanone + H2O => (3S)-6-Hydroxy-3-isopropenyl-heptanoate + H+  (cytosol)
   Genes: lmoi:VV02_16325 or brc:BCCGELA001_30945 or dal:Dalk_2056

2. Perillyl-alcohol:NAD+ oxidoreductase, EC 1.1.1.144
   Perillyl alcohol + NAD <=> Perillaldehyde + NADH + H+  (cytosol)
   Genes: ag:AAC25032

3. limonene,NADPH:oxygen oxidoreductase, EC 1.14.13.107
   (+)-Limonene + NADPH + O2 + H+ => Limonene oxide + H2O + NADP  (cytosol)
   Genes: thaa:CFI11_01855

4. (S)-limonene,NADH:oxygen oxidoreductase, EC 1.14.13.107
   NADH + O2 + H+ + Limonene => (4S)-Limonene-1,2-epoxide + H2O + NAD  (cytosol)
   Genes: thaa:CFI11_01855

5. Limonene 1,2-Monooxygenase, EC 1.14.13.107
   NADH + O2 + H+ + (+)-Limonene => H2O + NAD + Limonene oxide  (cytosol)
   Genes: thaa:CFI11_01855

6. (S)-limonene,NADPH:oxygen oxidoreductase, EC 1.14.13.107
   NADPH + O2 + H+ + Limonene => H2O + NADP + (4S)-Limonene-1,2-epoxide  (cytosol)
   Genes: thaa:CFI11_01855

Genes: lmoi:VV02_16325, brc:BCCGELA001_30945, dal:Dalk_2056, ag:AAC25032, thaa:CFI11_01855